Model Exported from COBRA Toolbox (emilpaulitz/PCM): MetaCyc:gamma-glutamyl cycle (plant pathway)
Organism: an organism or community that the file does not name
4 reactions and 4 genes.

1. L-cysteinylglycine dipeptidase, EC 3.4.11.1, 3.4.11.2, 3.4.11.23, 3.4.13.-
   H2O, water + Cys-Gly + 0.143914 prot_Q8RX72 → Glycine + Cysteine  (chloroplast)
   Genes: At4g30910
   Note: Imported from aragem model, gpr from Uniprot

2. gamma-L-glutamyl-L-cysteine:glycine ligase (ADP-forming), EC 6.3.2.3
   Adenosine 5-triphosphate + Glycine + gamma-L-Glutamyl-L-cysteine + 1.06773 prot_P46416 → Adenosine 5-diphosphate + Orthophosphate + Glutathione + 2 H+, proton  (chloroplast)
   Genes: At5g27380
   Note: Imported from aragem model, gpr from Uniprot

3. L-glutamate:L-cysteine gamma-ligase (ADP-forming), EC 6.3.2.2
   Adenosine 5-triphosphate + Glutamate + Cysteine + 2.04869 prot_G01124 → Adenosine 5-diphosphate + Orthophosphate + gamma-L-Glutamyl-L-cysteine  (chloroplast)
   Genes: ATAre_1_4G29780

4. L-cysteinylglycine dipeptidase, EC 3.4.11.1, 3.4.11.2, 3.4.11.23, 3.4.13.-
   H2O, water + Cys-Gly + 0.143954 prot_Q944P7 → Glycine + Cysteine  (chloroplast)
   Genes: At4g30920
   Note: Imported from aragem model, gpr from Uniprot